Transport in an organism or community that the file does not name (part 2 of 2)
Subsystem of SRR9220134.asm1 (Gibbons-Lab/2021_microbiome_course_data), a genome-scale metabolic model of an organism or community that the file does not name. It holds 221 reactions and 260 genes.
The model file names no subsystems; reactions are grouped by the subsystem or pathway that their identifiers have in BiGG, VMH, KEGG or MetaCyc, so a group may be only a fragment of its pathway.

reaction | equation | compartment | EC | gene rule | PMID
Laminoribiose transport via ABC-transporter | ATP [cytosol] + H2O [cytosol] + Laminaribiose [extracellular space] → ADP [cytosol] + H+ [cytosol] + Laminaribiose [cytosol] + Phosphate [cytosol] | several | - | (k141_10_43 and k141_251_44) or (k141_228_10 and k141_228_8 and k141_228_9) | -
Tripeptide transport | ATP [cytosol] + H2O [cytosol] + Lysine-glutamine-glycine tripeptide [extracellular space] → ADP [cytosol] + H+ [cytosol] + Lysine-glutamine-glycine tripeptide [cytosol] + Phosphate [cytosol] | several | - | k141_224_62 | -
L lysine transport out via proton antiport reversible | H+ [extracellular space] + L-Lysine [cytosol] → H+ [cytosol] + L-Lysine [extracellular space] | several | - | k141_117_2 or k141_68_56 | -
MALTHPabc | ATP [cytosol] + H2O [cytosol] + Maltoheptaose [extracellular space] → ADP [cytosol] + H+ [cytosol] + Maltoheptaose [cytosol] + Phosphate [cytosol] | several | - | k141_228_8 and k141_251_64 | -
Maltohexaose transport via ABC system | ATP [cytosol] + H2O [cytosol] + Maltohexaose [extracellular space] → ADP [cytosol] + H+ [cytosol] + Maltohexaose [cytosol] + Phosphate [cytosol] | several | - | k141_228_8 and k141_228_9 and k141_251_64 | -
Maltotriose transport via ABC system | ATP [cytosol] + H2O [cytosol] + Maltotriose [extracellular space] → ADP [cytosol] + H+ [cytosol] + Maltotriose [cytosol] + Phosphate [cytosol] | several | 3.6.3 | (k141_228_10 and k141_228_8) or (k141_228_10 and k141_228_8 and k141_228_9) or (k141_228_8 and k141_228_9 and k141_251_64) | -
Maltose transport via ABC system | ATP [cytosol] + H2O [cytosol] + Maltose [extracellular space] → ADP [cytosol] + H+ [cytosol] + Maltose [cytosol] + Phosphate [cytosol] | several | 3.6.3.19 | k141_178_109 or k141_228_8 or k141_251_64 or (k141_178_109 and k141_228_9) or (k141_228_10 and k141_228_8) or (k141_228_8 and k141_228_9) or (k141_228_8 and k141_251_64) or (k141_178_108 and k141_178_110 and k141_228_8) or (k141_228_10 and k141_228_8 and k141_228_9) | -
Maltose transport via PEP:Pyr PTS | Maltose [extracellular space] + Phosphoenolpyruvate [cytosol] → Maltose 6'-phosphate [cytosol] + Pyruvate [cytosol] | several | - | (k141_141_40 and k141_170_13) or (k141_170_14 and k141_249_59) or (k141_170_13 and k141_215_44 and k141_224_76) | -
L malate reversible transport via proton symport | H+ [extracellular space] + L-Malate [extracellular space] → H+ [cytosol] + L-Malate [cytosol] | several | - | k141_109_10 or k141_265_8 or k141_31_63 | -
Namalate symporter | L-Malate [extracellular space] + Sodium [extracellular space] → L-Malate [cytosol] + Sodium [cytosol] | several | - | k141_109_10 | -
Na+/malate symporter | L-Malate [extracellular space] + Sodium [extracellular space] → L-Malate [periplasm] + Sodium [periplasm] | several | - | k141_138_111 | -
D-mannose transport via PEP:Pyr PTS | D-Mannose [extracellular space] + Phosphoenolpyruvate [cytosol] → D-Mannose 6-phosphate [cytosol] + Pyruvate [cytosol] | several | - | (k141_109_124 and k141_170_13) or (k141_109_125 and k141_170_13) or (k141_109_126 and k141_170_13) or (k141_109_126 and k141_83_36) or (k141_13_37 and k141_83_38) or (k141_148_23 and k141_170_13) or (k141_209_3 and k141_5_55) or (k141_13_37 and k141_13_38 and k141_13_39) or (k141_143_11 and k141_5_55 and k141_69_19) or (k141_148_23 and k141_170_13 and k141_215_44) or (k141_109_124 and k141_109_126 and k141_53_3 and k141_83_36) or (k141_13_38 and k141_13_39 and k141_53_2 and k141_83_35) | -
Melibiose transport via ABC system (import) | ATP [cytosol] + H2O [cytosol] + Melibiose [extracellular space] → ADP [cytosol] + H+ [cytosol] + Melibiose [cytosol] + Phosphate [cytosol] | several | - | k141_228_10 and k141_228_8 and k141_228_9 | -
D-methionine transport via ABC system | ATP [cytosol] + H2O [cytosol] + D-Methionine [extracellular space] → ADP [cytosol] + H+ [cytosol] + D-Methionine [cytosol] + Phosphate [cytosol] | several | - | (k141_99_14 and k141_99_15) or (k141_109_218 and k141_109_219 and k141_110_122) or (k141_141_6 and k141_99_14 and k141_99_15) or (k141_99_13 and k141_99_14 and k141_99_15) | -
L-Methionine S-oxide transport via ABC system | ATP [cytosol] + H2O [cytosol] + L-Methionine Sulfoxide [extracellular space] → ADP [cytosol] + H+ [cytosol] + L-Methionine Sulfoxide [cytosol] + Phosphate [cytosol] | several | - | k141_99_14 or (k141_99_13 and k141_99_14) | -
L-Methionine R-oxide transport via ABC system | ATP [cytosol] + H2O [cytosol] + L-methionine-R-sulfoxide [extracellular space] → ADP [cytosol] + H+ [cytosol] + L-methionine-R-sulfoxide [cytosol] + Phosphate [cytosol] | several | - | k141_99_14 or (k141_99_13 and k141_99_14) | -
L methionine R oxide transport via ABC system | ATP [cytosol] + H2O [cytosol] + L methionine R oxide [extracellular space] → ADP [cytosol] + H+ [cytosol] + L methionine R oxide [cytosol] + Phosphate [cytosol] | several | - | (k141_109_218 and k141_109_219 and k141_110_122) or (k141_99_13 and k141_99_14 and k141_99_15) | -
L methionine S oxide transport via ABC system | ATP [cytosol] + H2O [cytosol] + L Methionine S oxide [extracellular space] → ADP [cytosol] + H+ [cytosol] + L Methionine S oxide [cytosol] + Phosphate [cytosol] | several | - | (k141_109_218 and k141_109_219 and k141_110_122) or (k141_99_13 and k141_99_14 and k141_99_15) | -
L-methionine transport via ABC system | ATP [cytosol] + H2O [cytosol] + L-Methionine [extracellular space] → ADP [cytosol] + H+ [cytosol] + L-Methionine [cytosol] + Phosphate [cytosol] | several | - | k141_109_218 or k141_109_219 or k141_138_73 or k141_215_177 or k141_99_14 or (k141_99_13 and k141_99_14) or (k141_99_14 and k141_99_15) or (k141_109_218 and k141_109_219 and k141_110_122) or (k141_141_6 and k141_99_14 and k141_99_15) or (k141_99_13 and k141_99_14 and k141_99_15) | -
Mannitol transport via PEP:Pyr PTS | D-Mannitol [extracellular space] + Phosphoenolpyruvate [cytosol] → D-Mannitol 1-phosphate [cytosol] + Pyruvate [cytosol] | several | - | (k141_170_13 and k141_223_5) or (k141_178_164 and k141_223_5) or (k141_170_13 and k141_178_164 and k141_223_5 and k141_264_2) | -
Methanesulfonate transport via ABC system | ATP [cytosol] + H2O [cytosol] + Methanesulfonate [extracellular space] → ADP [cytosol] + H+ [cytosol] + Methanesulfonate [cytosol] + Phosphate [cytosol] | several | - | k141_15_26 and k141_229_21 | -
NADH: quinone oxidoreductas, NQR-type | 4 H+ [cytosol] + Sodium [cytosol] + Nicotinamide adenine dinucleotide - reduced [cytosol] + Ubiquinone-8 [cytosol] → 3 H+ [periplasm] + Sodium [periplasm] + Nicotinamide adenine dinucleotide [cytosol] + Ubiquinol-8 [cytosol] | several | - | k141_224_65 | -
Sodium proton antiporter (H:NA is 2) | 2 H+ [extracellular space] + Sodium [cytosol] → 2 H+ [cytosol] + Sodium [extracellular space] | several | - | k141_110_90 or k141_178_13 or (k141_110_118 and k141_178_13) | -
Nitrate transport in via proton symport | H+ [extracellular space] + Nitrate [extracellular space] → H+ [cytosol] + Nitrate [cytosol] | several | - | k141_139_35 or k141_50_12 | -
Octadecanoate transport via proton symport | H+ [periplasm] + Octadecanoate (n-C18:0) [periplasm] → H+ [cytosol] + Octadecanoate (n-C18:0) [cytosol] | several | - | k141_165_15 | -
Octadecenoate transport via proton symport | H+ [periplasm] + Octadecenoate (n-C18:1) [periplasm] → H+ [cytosol] + Octadecenoate (n-C18:1) [cytosol] | several | - | k141_165_15 | -
L phenylalanine reversible transport via proton symport | H+ [extracellular space] + L-Phenylalanine [extracellular space] → H+ [cytosol] + L-Phenylalanine [cytosol] | several | - | k141_14_2 or k141_18_12 | -
Phosphate transport via ABC system | ATP [cytosol] + H2O [cytosol] + Phosphate [extracellular space] → ADP [cytosol] + H+ [cytosol] + 2 Phosphate [cytosol] | several | 3.6.3.27 | k141_128_2 or k141_178_85 or k141_19_24 or k141_19_25 or k141_19_26 or (k141_138_72 and k141_19_26) or (k141_19_24 and k141_19_26) or (k141_19_25 and k141_19_26) or (k141_178_85 and k141_178_86 and k141_19_26) or (k141_178_86 and k141_19_24 and k141_19_26) or (k141_19_24 and k141_19_25 and k141_19_26) | -
Phosphate transport in/out via three Na+ symporter | 3 Sodium [extracellular space] + Phosphate [extracellular space] → 3 Sodium [cytosol] + Phosphate [cytosol] | several | - | k141_155_2 | -
Diphosphate transport in via ABC system | ATP [cytosol] + H2O [cytosol] + Diphosphate [extracellular space] → ADP [cytosol] + H+ [cytosol] + Phosphate [cytosol] + Diphosphate [cytosol] | several | - | k141_178_85 and k141_178_86 and k141_19_26 | -
Diphosphate transporter, | H+ [extracellular space] + Diphosphate [extracellular space] → H+ [cytosol] + Diphosphate [cytosol] | several | - | k141_128_2 | -
Tripeptide Opp3 transport | ATP [cytosol] + H2O [cytosol] + Proline-histidine-glutamine tripeptide [extracellular space] → ADP [cytosol] + H+ [cytosol] + Phosphate [cytosol] + Proline-histidine-glutamine tripeptide [cytosol] | several | - | k141_10_40 and k141_10_41 and k141_10_42 and k141_10_43 and k141_138_50 | -
L-proline transport via ABC system | ATP [cytosol] + H2O [cytosol] + L-Proline [extracellular space] → ADP [cytosol] + H+ [cytosol] + Phosphate [cytosol] + L-Proline [cytosol] | several | - | k141_109_218 or k141_109_219 or k141_138_73 or k141_215_177 or k141_238_18 or k141_63_14 or (k141_63_13 and k141_63_14) or (k141_74_22 and k141_74_23) | -
Putrescine transport via ABC system | ATP [cytosol] + H2O [cytosol] + Putrescine [extracellular space] → ADP [cytosol] + H+ [cytosol] + Phosphate [cytosol] + Putrescine [cytosol] | several | 3.6.3.31 | k141_138_22 or k141_215_19 or k141_2_30 or (k141_215_19 and k141_215_21 and k141_215_22) or (k141_138_20 and k141_138_21 and k141_138_22 and k141_215_22) or (k141_138_21 and k141_215_19 and k141_215_21 and k141_215_22) or (k141_138_23 and k141_215_19 and k141_215_20 and k141_215_21) | -
Agmatine/putrescine antiporter (periplasm) | Agmatine [periplasm] + Putrescine [cytosol] ⇌ Agmatine [cytosol] + Putrescine [periplasm] | several | - | k141_151_6 | -
Riboflavin transport in via proton symport | H+ [extracellular space] + Riboflavin C17H20N4O6 [extracellular space] → H+ [cytosol] + Riboflavin C17H20N4O6 [cytosol] | several | - | k141_203_9 | -
L-rhamnose transport (ATP-dependent) | ATP [cytosol] + H2O [cytosol] + L-Rhamnose [extracellular space] → ADP [cytosol] + H+ [cytosol] + Phosphate [cytosol] + L-Rhamnose [cytosol] | several | - | k141_10_41 and k141_197_8 and k141_197_9 | -
Salicin transport via PEP:Pyr PTS | Phosphoenolpyruvate [cytosol] + Salicin [extracellular space] → Pyruvate [cytosol] + Salicin 6-phosphate [cytosol] | several | - | k141_170_13 or (k141_170_13 and k141_74_55) | -
SALCt | Salicylate [extracellular space] ⇌ Salicylate [cytosol] | several | - | - | -
Tripeptide transport | ATP [cytosol] + H2O [cytosol] + Serine-glutamine-glycine tripeptide [extracellular space] → ADP [cytosol] + H+ [cytosol] + Phosphate [cytosol] + Serine-glutamine-glycine tripeptide [cytosol] | several | - | k141_224_62 or (k141_10_40 and k141_10_41 and k141_10_42 and k141_10_43 and k141_138_50) | -
L-serine transport via ABC system (periplasm) | ATP [cytosol] + H2O [cytosol] + L-Serine [periplasm] → ADP [cytosol] + H+ [cytosol] + Phosphate [cytosol] + L-Serine [cytosol] | several | - | k141_178_113 and k141_178_114 and k141_178_115 | -
L serine reversible transport via proton symport | H+ [extracellular space] + L-Serine [extracellular space] → H+ [cytosol] + L-Serine [cytosol] | several | - | k141_18_12 or k141_248_25 or k141_249_80 or k141_68_31 | -
SKMt2 | H+ [extracellular space] + Shikimate [extracellular space] → H+ [cytosol] + Shikimate [cytosol] | several | - | k141_265_3 | -
Siderophore Mediated Iron Acquisition: Staphyloferrin B transport via ABC | ATP [cytosol] + H2O [cytosol] + Iron bound extracellular staphyloferrin A [extracellular space] → ADP [cytosol] + Fe2+ [cytosol] + H+ [cytosol] + Phosphate [cytosol] + Staphyloferrin A [cytosol] | several | - | k141_179_40 and k141_98_4 and k141_98_5 and k141_98_6 | -
Siderophore Mediated Iron Acquisition: Staphyloferrin A export | ATP [cytosol] + H2O [cytosol] + Staphyloferrin A [cytosol] → ADP [cytosol] + H+ [cytosol] + Phosphate [cytosol] + Staphyloferrin A [extracellular space] | several | - | k141_179_38 and k141_179_40 and k141_62_50 | -
Sulfate transport in via proton symport | H+ [extracellular space] + Sulfate [extracellular space] → H+ [cytosol] + Sulfate [cytosol] | several | - | k141_103_11 | -
Spermidine transport via ABC system | ATP [cytosol] + H2O [cytosol] + Spermidine [extracellular space] → ADP [cytosol] + H+ [cytosol] + Phosphate [cytosol] + Spermidine [cytosol] | several | 3.6.3.31 | k141_215_19 or k141_215_21 or (k141_215_19 and k141_215_21 and k141_215_22) or (k141_138_20 and k141_138_21 and k141_138_22 and k141_215_22) or (k141_138_21 and k141_215_19 and k141_215_21 and k141_215_22) or (k141_138_23 and k141_215_19 and k141_215_20 and k141_215_21) | -
Sucrose ABC transporter (periplasm) | ATP [cytosol] + H2O [cytosol] + Sucrose [periplasm] → ADP [cytosol] + H+ [cytosol] + Phosphate [cytosol] + Sucrose [cytosol] | several | - | k141_228_9 and k141_251_64 | -
Sucrose transport via PEP:Pyr PTS | Phosphoenolpyruvate [cytosol] + Sucrose [extracellular space] → Pyruvate [cytosol] + Sucrose 6-phosphate [cytosol] | several | - | k141_170_13 or k141_216_11 or (k141_170_13 and k141_170_25) or (k141_170_13 and k141_216_11) | -
Sulfoacetate transport via ABC system | ATP [cytosol] + H2O [cytosol] + Sulfoacetate [extracellular space] → ADP [cytosol] + H+ [cytosol] + Phosphate [cytosol] + Sulfoacetate [cytosol] | several | - | k141_15_26 and k141_229_21 | -
Sulfate transport via ABC system | ATP [cytosol] + H2O [cytosol] + Sulfate [extracellular space] → ADP [cytosol] + H+ [cytosol] + Phosphate [cytosol] + Sulfate [cytosol] | several | 3.6.3.25 | k141_170_18 or (k141_138_117 and k141_138_118) or (k141_138_117 and k141_170_19) or (k141_138_118 and k141_14_45) or (k141_14_45 and k141_170_19) or (k141_170_18 and k141_170_19 and k141_170_20 and k141_5_19) | -
Sulfur diffusion | Sulfur [extracellular space] ⇌ Sulfur [cytosol] | several | - | none (spontaneous) | -
Taurine transport via ABC system | ATP [cytosol] + H2O [cytosol] + Taurine [extracellular space] → ADP [cytosol] + H+ [cytosol] + Phosphate [cytosol] + Taurine [cytosol] | several | 3.6.3.36 | k141_229_20 or k141_229_21 or k141_229_22 or (k141_15_26 and k141_229_21) or (k141_15_25 and k141_15_26 and k141_15_28) | -
Thymidine transport in via proton symport | H+ [extracellular space] + Thymidine [extracellular space] → H+ [cytosol] + Thymidine [cytosol] | several | - | k141_143_18 or k141_148_26 or k141_248_30 | -
Thiamine transport via ABC system | ATP [cytosol] + H2O [cytosol] + Thiamin [extracellular space] → ADP [cytosol] + H+ [cytosol] + Phosphate [cytosol] + Thiamin [cytosol] | several | - | k141_138_62 | -
L threonine reversible transport via proton symport | H+ [extracellular space] + L-Threonine [extracellular space] → H+ [cytosol] + L-Threonine [cytosol] | several | - | k141_18_12 | -
Trehalose  transport via ABC system | ATP [cytosol] + H2O [cytosol] + Trehalose [extracellular space] → ADP [cytosol] + H+ [cytosol] + Phosphate [cytosol] + Trehalose [cytosol] | several | - | (k141_228_10 and k141_228_8) or (k141_228_8 and k141_251_64) | -
Trehalose transport via PEP:Pyr PTS | Phosphoenolpyruvate [cytosol] + Trehalose [extracellular space] → Pyruvate [cytosol] + Alpha,alpha'-Trehalose 6-phosphate [cytosol] | several | 2.7.1.69 | (k141_170_13 and k141_216_11) or (k141_170_13 and k141_74_55) or (k141_215_44 and k141_224_76) | -
L tryptophan reversible transport via proton symport | H+ [extracellular space] + L-Tryptophan [extracellular space] → H+ [cytosol] + L-Tryptophan [cytosol] | several | - | k141_14_2 or k141_18_12 | -
Thiosulfate permease | H+ [extracellular space] + Thiosulfate [extracellular space] → H+ [cytosol] + Thiosulfate [cytosol] | several | - | k141_172_77 | -
Thiosulfate transport via ABC system | ATP [cytosol] + H2O [cytosol] + Thiosulfate [extracellular space] → ADP [cytosol] + H+ [cytosol] + Phosphate [cytosol] + Thiosulfate [cytosol] | several | 3.6.3.25 | (k141_138_117 and k141_138_118) or (k141_138_117 and k141_170_19) or (k141_138_118 and k141_14_45) or (k141_14_45 and k141_170_19) or (k141_170_18 and k141_170_19 and k141_170_20 and k141_5_19) | -
Tetradecanoate transport via proton symport | H+ [periplasm] + Tetradecanoate (n-C14:0) [periplasm] → H+ [cytosol] + Tetradecanoate (n-C14:0) [cytosol] | several | - | k141_165_14 | -
Tetracyline/H+ Antiport | H+ [extracellular space] + Tetracycline [cytosol] → H+ [cytosol] + Tetracycline [extracellular space] | several | - | k141_215_93 | -
L tyrosine reversible transport via proton symport | H+ [extracellular space] + L-Tyrosine [extracellular space] → H+ [cytosol] + L-Tyrosine [cytosol] | several | - | k141_14_2 or k141_18_12 | -
Urate permease | H+ [extracellular space] + Urate [extracellular space] → H+ [cytosol] + Urate [cytosol] | several | - | k141_264_11 | -
Uracil transport in via proton symport | H+ [extracellular space] + Uracil [extracellular space] → H+ [cytosol] + Uracil [cytosol] | several | - | k141_139_40 or k141_215_129 or k141_238_4 or k141_264_11 | -
L-valine transport via ABC system | ATP [cytosol] + H2O [cytosol] + L-Valine [extracellular space] → ADP [cytosol] + H+ [cytosol] + Phosphate [cytosol] + L-Valine [cytosol] | several | - | k141_109_218 or k141_109_219 or k141_138_73 or k141_215_177 or (k141_178_113 and k141_178_114 and k141_178_115 and k141_178_116) | -
L valine reversible transport via proton symport | H+ [extracellular space] + L-Valine [extracellular space] → H+ [cytosol] + L-Valine [cytosol] | several | - | k141_237_15 | -
Xanthine transport in via proton symport | H+ [extracellular space] + Xanthine [extracellular space] → H+ [cytosol] + Xanthine [cytosol] | several | - | k141_117_39 or k141_139_40 or k141_215_129 or k141_264_11 | -
Xylotriose ABC transport | ATP [cytosol] + H2O [cytosol] + Xylotriose [extracellular space] → ADP [cytosol] + H+ [cytosol] + Phosphate [cytosol] + Xylotriose [cytosol] | several | - | k141_251_44 | -
Oligo-xylan ABC transport | ATP [cytosol] + H2O [cytosol] + Xylan (4 backbone units, 1 glcur side chain) [extracellular space] → ADP [cytosol] + H+ [cytosol] + Phosphate [cytosol] + Xylan (4 backbone units, 1 glcur side chain) [cytosol] | several | - | k141_251_44 or (k141_10_41 and k141_148_11 and k141_197_13 and k141_197_8 and k141_197_9) | -
Xylobiose ABC transport | ATP [cytosol] + H2O [cytosol] + Xylobiose [extracellular space] → ADP [cytosol] + H+ [cytosol] + Phosphate [cytosol] + Xylobiose [cytosol] | several | - | k141_251_44 | -
D-xylose transport via ABC system | ATP [cytosol] + H2O [cytosol] + D-Xylose [extracellular space] → ADP [cytosol] + H+ [cytosol] + Phosphate [cytosol] + D-Xylose [cytosol] | several | - | k141_251_44 or (k141_156_16 and k141_61_3) or (k141_10_41 and k141_148_11 and k141_197_13 and k141_197_8 and k141_197_9) | -
D-xylose transport in via proton symport | H+ [extracellular space] + D-Xylose [extracellular space] → H+ [cytosol] + D-Xylose [cytosol] | several | - | k141_13_30 or k141_249_32 | -
Facilitated diffusion | Folate [extracellular space] → Folate [cytosol] | several | - | k141_203_9 | -
Acetoin transport via ABC system | R Acetoin [extracellular space] + ATP [cytosol] + H2O [cytosol] → R Acetoin [cytosol] + ADP [cytosol] + H+ [cytosol] + Phosphate [cytosol] | several | - | k141_215_28 or (k141_138_87 and k141_215_28) | -
Acetoin efflux  via ABC system | R Acetoin [cytosol] + ATP [cytosol] + H2O [cytosol] → R Acetoin [extracellular space] + ADP [cytosol] + H+ [cytosol] + Phosphate [cytosol] | several | - | k141_138_87 and k141_215_28 | -
Arginineornithine antiporter | L-Arginine [extracellular space] + L Ornithine [cytosol] ⇌ L-Arginine [cytosol] + L Ornithine [extracellular space] | several | - | k141_135_7 | -
Ornithine transport in via proton symport | H+ [extracellular space] + L Ornithine [extracellular space] → H+ [cytosol] + L Ornithine [cytosol] | several | - | k141_135_7 | -
Cadminum transport out via antiport | Cadmium [cytosol] + H+ [extracellular space] + Potassium [extracellular space] → Cadmium [extracellular space] + H+ [cytosol] + Potassium [cytosol] | several | - | k141_138_130 | -
Potassium transport via uniport (facilitated diffusion) | Potassium [extracellular space] ⇌ Potassium [cytosol] | several | - | k141_10_36 | -
NAKtr | Potassium [cytosol] + Sodium [extracellular space] → Potassium [extracellular space] + Sodium [cytosol] | several | - | k141_240_2 | -
Potassium ABC transporter | ATP [cytosol] + H2O [cytosol] + Potassium [extracellular space] → ADP [cytosol] + H+ [cytosol] + Potassium [cytosol] + Phosphate [cytosol] | several | 3.6.3.10, 3.6.3.12 | k141_241_49 or k141_241_50 or (k141_241_49 and k141_241_50) or (k141_241_48 and k141_241_49 and k141_241_50) | -
Ammonium transport out via K+ antiport | Potassium [cytosol] + Ammonium [extracellular space] → Potassium [extracellular space] + Ammonium [cytosol] | several | - | k141_231_10 | -
Zinc transport out via antiport | H+ [extracellular space] + Potassium [extracellular space] + Zinc [cytosol] → H+ [cytosol] + Potassium [cytosol] + Zinc [extracellular space] | several | - | k141_138_130 | -
Zinc transport via ABC system | ATP [cytosol] + H2O [cytosol] + Zinc [extracellular space] → ADP [cytosol] + H+ [cytosol] + Phosphate [cytosol] + Zinc [cytosol] | several | 3.6.3.5 | k141_109_166 or k141_178_128 or k141_235_4 or (k141_109_166 and k141_109_167) or (k141_109_166 and k141_131_74) or (k141_109_166 and k141_235_6) or (k141_109_165 and k141_109_166 and k141_235_6) or (k141_164_3 and k141_178_136 and k141_178_137 and k141_178_138 and k141_178_139) | -
Choline transport via ABC system | ATP [cytosol] + Choline [extracellular space] + H2O [cytosol] → ADP [cytosol] + Choline [cytosol] + H+ [cytosol] + Phosphate [cytosol] | several | - | k141_63_14 or (k141_63_13 and k141_63_14) or (k141_63_14 and k141_63_16 and k141_74_22) | -
T00114b | ATP [cytosol] + Choline [cytosol] + H2O [cytosol] → ADP [cytosol] + Choline [extracellular space] + H+ [cytosol] + Phosphate [cytosol] | several | - | k141_63_14 | -
Cobalt (Co+2) transport via diffusion (extracellular to cytoplasm) | Co2+ [cytosol] ⇌ Co2+ [extracellular space] | several | - | k141_5_16 or k141_68_50 | -
Cobalt transport via ABC system | ATP [cytosol] + Co2+ [extracellular space] + H2O [cytosol] → ADP [cytosol] + Co2+ [cytosol] + H+ [cytosol] + Phosphate [cytosol] | several | - | k141_110_21 or k141_138_62 or (k141_203_9 and k141_239_10) or (k141_164_3 and k141_178_136 and k141_178_137 and k141_178_138 and k141_178_139) | -
Copper transport via ABC system | ATP [cytosol] + Copper [extracellular space] + H2O [cytosol] → ADP [cytosol] + Copper [cytosol] + H+ [cytosol] + Phosphate [cytosol] | several | 3.6.3.4 | k141_238_33 | -
Copper export via ATPase | ATP [cytosol] + Copper [cytosol] + H2O [cytosol] → ADP [cytosol] + Copper [extracellular space] + H+ [cytosol] + Phosphate [cytosol] | several | 3.6.3.4 | k141_238_33 | -
LACLt2 | L-Lactate [extracellular space] ⇌ L-Lactate [cytosol] | several | - | k141_264_60 | -
L LACt3 | H+ [extracellular space] + L-Lactate [cytosol] → H+ [cytosol] + L-Lactate [extracellular space] | several | - | k141_118_19 | -
Malate HNa lactate antiporter | 2 H+ [extracellular space] + L-Lactate [cytosol] + L-Malate [extracellular space] + Sodium [cytosol] → 2 H+ [cytosol] + L-Lactate [extracellular space] + L-Malate [cytosol] + Sodium [extracellular space] | several | - | k141_110_118 | -
Magnesium transport via ABC system | ATP [cytosol] + H2O [cytosol] + Magnesium [extracellular space] → ADP [cytosol] + H+ [cytosol] + Magnesium [cytosol] + Phosphate [cytosol] | several | 3.6.3.2 | k141_216_9 | -
Magnesium transport in/out via permease (no H+) | Magnesium [cytosol] ⇌ Magnesium [extracellular space] | several | - | k141_146_12 or k141_5_16 or k141_68_50 | -
Manganese transport via ABC system | ATP [cytosol] + H2O [cytosol] + Manganese [extracellular space] → ADP [cytosol] + H+ [cytosol] + Manganese [cytosol] + Phosphate [cytosol] | several | 3.6.3.35 | k141_109_166 or k141_92_14 or (k141_235_4 and k141_235_5) or (k141_109_166 and k141_235_3 and k141_235_5) or (k141_138_122 and k141_235_3 and k141_235_6) | -
T0034b | ATP [cytosol] + H2O [cytosol] + Manganese [cytosol] → ADP [cytosol] + H+ [cytosol] + Manganese [extracellular space] + Phosphate [cytosol] | several | 3.6.3.35 | k141_109_167 | -
Manganese transport in via proton symport | H+ [extracellular space] + Manganese [extracellular space] → H+ [cytosol] + Manganese [cytosol] | several | - | k141_143_16 | -
Mn2t | 2 H+ [extracellular space] + Manganese [cytosol] → 2 H+ [cytosol] + Manganese [extracellular space] | several | - | k141_143_16 | -
Molybdate transport via ABC system | ATP [cytosol] + H2O [cytosol] + Molybdate [extracellular space] → ADP [cytosol] + H+ [cytosol] + Molybdate [cytosol] + Phosphate [cytosol] | several | 3.6.3.29 | k141_138_117 or k141_138_118 or (k141_109_18 and k141_138_118) or (k141_138_117 and k141_138_118) or (k141_138_117 and k141_170_19) or (k141_138_118 and k141_138_119) or (k141_138_118 and k141_14_45) or (k141_14_45 and k141_170_19) or (k141_138_117 and k141_138_118 and k141_138_119) | -
T06232b | ATP [cytosol] + H2O [cytosol] + Molybdate [cytosol] → ADP [cytosol] + H+ [cytosol] + Molybdate [extracellular space] + Phosphate [cytosol] | several | 3.6.3.29 | k141_109_18 and k141_138_118 | -
Nickel transport via ABC system | ATP [cytosol] + H2O [cytosol] + Nickel [extracellular space] → ADP [cytosol] + H+ [cytosol] + Nickel [cytosol] + Phosphate [cytosol] | several | 3.6.3.24 | k141_99_15 or (k141_148_11 and k141_178_138 and k141_251_45) or (k141_138_48 and k141_178_136 and k141_178_138 and k141_178_139) or (k141_164_3 and k141_178_136 and k141_178_137 and k141_178_138 and k141_178_139) | -
Nickel transport in/out via permease(noH+) | Nickel [cytosol] ⇌ Nickel [extracellular space] | several | - | k141_68_50 | -
Nitrite transport in via proton symport, reversible | H+ [extracellular space] + Nitrite [extracellular space] → H+ [cytosol] + Nitrite [cytosol] | several | - | k141_139_35 or k141_178_30 or k141_50_12 | -
Nitrite transport out via proton antiport | H+ [extracellular space] + Nitrite [cytosol] → H+ [cytosol] + Nitrite [extracellular space] | several | - | k141_178_30 | -
D-ribose transport via ABC system | ATP [cytosol] + H2O [cytosol] + D-Ribose [extracellular space] → ADP [cytosol] + H+ [cytosol] + Phosphate [cytosol] + D-Ribose [cytosol] | several | 3.6.3.17 | k141_178_109 or (k141_228_8 and k141_251_64) or (k141_61_3 and k141_61_4) or (k141_118_4 and k141_156_16 and k141_197_37) or (k141_178_108 and k141_178_110 and k141_228_8) or (k141_61_3 and k141_61_4 and k141_61_5) or (k141_61_2 and k141_61_3 and k141_61_4 and k141_61_5) | -
D ribose transport out via ABC system | ATP [cytosol] + H2O [cytosol] + D-Ribose [cytosol] → ADP [cytosol] + H+ [cytosol] + Phosphate [cytosol] + D-Ribose [extracellular space] | several | - | k141_61_2 and k141_61_3 and k141_61_4 and k141_61_5 | -